Histidine metabolism - Vibrio parahaemolyticus BB22OP
KEGG pathway vpb00340
Organism: Vibrio parahaemolyticus BB22OP (Prokaryotes > Bacteria > other Gammaproteobacteria > Vibrio)
Derived from the reference map by orthology, which does not show that the pathway is active here.
Class: Metabolism > Amino acid metabolism

## Histidine biosynthesis, PRPP => histidine (module M00026, complete in this genome)
1) 5-Phospho-alpha-D-ribose 1-diphosphate <=> 1-(5-Phospho-D-ribosyl)-ATP. 1-(5-Phospho-D-ribosyl)-ATP + Diphosphate <=> ATP + 5-Phospho-alpha-D-ribose 1-diphosphate (R01071, EC 2.4.2.17). Catalysed by ATP phosphoribosyltransferase: VPBB_1064.
2) 1-(5-Phospho-D-ribosyl)-ATP => Phosphoribosyl-AMP. 1-(5-Phospho-D-ribosyl)-ATP + H2O <=> Phosphoribosyl-AMP + Diphosphate (R04035, EC 3.6.1.31). Catalysed by phosphoribosyl-AMP cyclohydrolase / phosphoribosyl-ATP pyrophosphohydrolase: VPBB_1071.
3) Phosphoribosyl-AMP => 5-(5-Phospho-D-ribosylaminoformimino)-1-(5-phosphoribosyl)-imidazole-4-carboxamide. Phosphoribosyl-AMP + H2O <=> 5-(5-Phospho-D-ribosylaminoformimino)-1-(5-phosphoribosyl)-imidazole-4-carboxamide (R04037, EC 3.5.4.19). Catalysed by phosphoribosyl-AMP cyclohydrolase / phosphoribosyl-ATP pyrophosphohydrolase: VPBB_1071.
4) 5-(5-Phospho-D-ribosylaminoformimino)-1-(5-phosphoribosyl)-imidazole-4-carboxamide <=> N-(5'-Phospho-D-1'-ribulosylformimino)-5-amino-1-(5''-phospho-D-ribosyl)-4-imidazolecarboxamide (R04640, EC 5.3.1.16). Catalysed by phosphoribosylformimino-5-aminoimidazole carboxamide ribotide isomerase: VPBB_1069.
5) N-(5'-Phospho-D-1'-ribulosylformimino)-5-amino-1-(5''-phospho-D-ribosyl)-4-imidazolecarboxamide => D-erythro-1-(Imidazol-4-yl)glycerol 3-phosphate. N-(5'-Phospho-D-1'-ribulosylformimino)-5-amino-1-(5''-phospho-D-ribosyl)-4-imidazolecarboxamide + L-Glutamine <=> D-erythro-1-(Imidazol-4-yl)glycerol 3-phosphate + 1-(5'-Phosphoribosyl)-5-amino-4-imidazolecarboxamide + L-Glutamate (R04558, EC 4.3.2.10). Catalysed by imidazole glycerol-phosphate synthase subunit HisF: VPBB_1070; imidazole glycerol-phosphate synthase subunit HisH: VPBB_1068.
6) D-erythro-1-(Imidazol-4-yl)glycerol 3-phosphate => 3-(Imidazol-4-yl)-2-oxopropyl phosphate. D-erythro-1-(Imidazol-4-yl)glycerol 3-phosphate <=> 3-(Imidazol-4-yl)-2-oxopropyl phosphate + H2O (R03457, EC 4.2.1.19). Catalysed by imidazoleglycerol-phosphate dehydratase / histidinol-phosphatase: VPBB_1067.
7) 3-(Imidazol-4-yl)-2-oxopropyl phosphate <=> L-Histidinol phosphate. L-Histidinol phosphate + 2-Oxoglutarate <=> 3-(Imidazol-4-yl)-2-oxopropyl phosphate + L-Glutamate (R03243, EC 2.6.1.9). Catalysed by histidinol-phosphate aminotransferase: VPBB_1066.
8) L-Histidinol phosphate => L-Histidinol. L-Histidinol phosphate + H2O <=> L-Histidinol + Orthophosphate (R03013, EC 3.1.3.15). Catalysed by imidazoleglycerol-phosphate dehydratase / histidinol-phosphatase: VPBB_1067.
9) L-Histidinol => L-Histidinal. L-Histidinol + NAD+ <=> L-Histidinal + NADH + H+ (R03012, EC 1.1.1.23). Catalysed by histidinol dehydrogenase: VPBB_1065.
10) L-Histidinal => L-Histidine. L-Histidinal + H2O + NAD+ <=> L-Histidine + NADH + H+ (R01163, EC 1.1.1.23). Catalysed by histidinol dehydrogenase: VPBB_1065.

## Histidine degradation, histidine => N-formiminoglutamate => glutamate (module M00045, complete in this genome)
1) L-Histidine => Urocanate. L-Histidine <=> Urocanate + Ammonia (R01168, EC 4.3.1.3). Catalysed by histidine ammonia-lyase: VPBB_0848, VPBB_1197.
2) Urocanate => 4-Imidazolone-5-propanoate. 4-Imidazolone-5-propanoate <=> Urocanate + H2O (R02914, EC 4.2.1.49). Catalysed by urocanate hydratase: VPBB_1198.
3) 4-Imidazolone-5-propanoate => N-Formimino-L-glutamate. 4-Imidazolone-5-propanoate + H2O <=> N-Formimino-L-glutamate (R02288, EC 3.5.2.7). Catalysed by imidazolonepropionase: VPBB_1200.
4) N-Formimino-L-glutamate => N-Formyl-L-glutamate. Reaction R02286. No gene is listed for this step.
5) N-Formyl-L-glutamate => L-Glutamate. Reaction R00525. No gene is listed for this step.
  Alternative to steps 4-5: N-Formimino-L-glutamate => L-Glutamate. N-Formimino-L-glutamate + H2O <=> L-Glutamate + Formamide (R02285, EC 3.5.3.8). Catalysed by formiminoglutamase: VPBB_1199.

## Modules complete in this genome
  Histidine biosynthesis, PRPP => histidine (M00026)
  Histidine degradation, histidine => N-formiminoglutamate => glutamate (M00045)
